Pathway: Nitrogen cycle - Fusarium venenatum
KEGG pathway fvn01310
Organism: Fusarium venenatum (Eukaryotes > Fungi > Ascomycetes > Sordariomycetes)
Projected from a reference pathway through KEGG orthologs, so not all of it need apply to this organism.
Class: Pathway map

Assimilatory nitrate reduction, nitrate => ammonia (module M00531, complete in this genome)
1. Nitrate => Nitrite. Nitrite + NAD+ + H2O <=> Nitrate + NADH + H+ (R00794, EC 1.7.1.1, 1.7.1.2). Catalysed by nitrate reductase (NAD(P)H): FVRRES_02307. Alternatively: Nitrite + NADP+ + H2O <=> Nitrate + NADPH + H+ (R00796, EC 1.7.1.2, 1.7.1.3). Catalysed by nitrate reductase (NAD(P)H): FVRRES_02307.
2. Nitrite => Ammonia. Ammonia + 3 NAD+ + 2 H2O <=> Nitrite + 3 NADH + 3 H+ (R00787, EC 1.7.1.4). Catalysed by nitrite reductase (NAD(P)H): FVRRES_05001. Alternatively: Ammonia + 3 NADP+ + 2 H2O <=> Nitrite + 3 NADPH + 3 H+ (R00789, EC 1.7.1.4). Catalysed by nitrite reductase (NAD(P)H): FVRRES_05001.

Modules complete in this genome
  Assimilatory nitrate reduction, nitrate => ammonia (M00531)
